One subsystem of pair4_20-220GAP (csiro/PLUM), a genome-scale metabolic model of Pseudomonas aeruginosa PAO1: 16 reactions and 19 genes.
The model file names no subsystems; reactions are grouped by the subsystem or pathway that their identifiers have in BiGG, VMH, KEGG or MetaCyc, so a group may be only a fragment of its pathway.

1. fructose-bisphosphate aldolase, EC 4.1.2.13
   D-Fructose 1,6-bisphosphate ⇌ Dihydroxyacetone phosphate + Glyceraldehyde 3-phosphate  (cytosol)
   Genes: fda [PA0555]

2. triose-phosphate isomerase, EC 5.3.1.1
   Dihydroxyacetone phosphate ⇌ Glyceraldehyde 3-phosphate  (cytosol)
   Genes: tpiA [PA4748]

3. glyceraldehyde-3-phosphate dehydrogenase (NAD), EC 1.2.1.12, 1.2.1.59
   Glyceraldehyde 3-phosphate + NAD+ + Phosphate ⇌ 3-Phospho-D-glyceroyl phosphate + H+ + NADH  (cytosol)
   Genes: gapA [PA3195]

4. phosphoglycerate kinase, EC 2.7.2.3
   3-Phospho-D-glyceroyl phosphate + ADP ⇌ 3-Phospho-D-glycerate + ATP  (cytosol)
   Genes: pgk [PA0552]

5. phosphoglycerate mutase, EC 5.4.2.1, 5.4.2.11, 5.4.2.12
   3-Phospho-D-glycerate ⇌ D-Glycerate 2-phosphate  (cytosol)
   Genes: pgm [PA5131]

6. enolase, EC 4.2.1.11
   D-Glycerate 2-phosphate ⇌ H2O + Phosphoenolpyruvate  (cytosol)
   Genes: eno [PA3635]

7. pyruvate kinase, EC 2.7.1.40
   ADP + H+ + Phosphoenolpyruvate → ATP + Pyruvate  (cytosol)
   Genes: pykA [PA4329] or pykF [PA1498]

8. pyruvate dehydrogenase, EC 1.2.1, 1.2.1.51, 1.2.4.1
   CoA + NAD+ + Pyruvate → Acetyl-CoA + CO2 + NADH  (cytosol)
   Genes: aceE [PA5015] and aceF [PA5016] and lpd3 [PA4829] and PA3417 and PA3416

9. phosphoenolpyruvate synthase, EC 2.7.9.2
   ATP + H2O + Pyruvate → AMP + 2 H+ + Phosphoenolpyruvate + Phosphate  (cytosol)
   Genes: ppsA [PA1770]

10. fructose-bisphosphatase, EC 3.1.3.11
   D-Fructose 1,6-bisphosphate + H2O → D-Fructose 6-phosphate + Phosphate  (cytosol)
   Genes: fbp [PA5110]

11. glucose-6-phosphate isomerase, EC 5.3.1.9
   D-Glucose 6-phosphate ⇌ D-Fructose 6-phosphate  (cytosol)
   Genes: pgi [PA4732]

12. Glucose-6-phosphate isomerase, EC 5.3.1.9
   beta-D-glucose 6-phosphate ⇌ beta-D-Fructose 6-phosphate  (cytosol)
   Genes: pgi [PA4732]

13. hexokinase (D-glucose:ATP), EC 2.7.1.1, 2.7.1.2
   ATP + D-Glucose → ADP + D-Glucose 6-phosphate + H+  (cytosol)
   Genes: glk [PA3193]

14. glycogen phosphorylase
   Glycogen C6H10O5 + Phosphate → D-Glucose 1-phosphate  (cytosol)
   Genes: glgP [PA2144]

15. glucose-1-phosphate adenylyltransferase, EC 2.7.7.27
   ATP + D-Glucose 1-phosphate + H+ → ADPglucose + Diphosphate  (cytosol)

16. glycogen synthase (ADPGlc), EC 2.4.1.21
   ADPglucose → ADP + Glycogen C6H10O5 + H+  (cytosol)
   Genes: PA2165

Subsystem: Glycolysis / Gluconeogenesis